AGORA2 Escherichia coli KTE60: Phenylpropanoid biosynthesis
Organism: Escherichia coli KTE60
4 reactions and 2 genes.

1. Coniferyl aldehyde:NADP oxidoreductase (CALDHOR)
   Coniferaldehyde + H2O + NADP+ <-> Ferulate + 2 H+ + NADPH  (cytosol)
   Genes: A1SS_RS04220 or WP_000173201.1

2. Coniferyl aldehyde:NAD oxidoreductase (CALDOR)
   Coniferaldehyde + H2O + NAD+ <-> Ferulate + 2 H+ + NADH  (cytosol)
   Genes: A1SS_RS04220 or WP_000173201.1

3. sinapoyl aldehyde:NADP oxidoreductase (SALDOR)
   H2O + NADP+ + Sinapaldehyde <-> 2 H+ + NADPH + Sinapate  (cytosol)
   Genes: WP_000173201.1 or A1SS_RS04220

4. sinapoyl aldehyde:NAD oxidoreductase (SPLALDOR)
   H2O + NAD+ + Sinapaldehyde <-> 2 H+ + NADH + Sinapate  (cytosol)
   Genes: WP_000173201.1 or A1SS_RS04220